# Triacylglycerol Degradation TG(20:1(11Z)/18:2(9Z,12Z)/18:2(9Z,12Z)) (SMP0013669, PW014533)

Organism: Arabidopsis thaliana
Category: Metabolic

## Reactions and transport
1. TG(20:1(11Z)/18:2(9Z,12Z)/18:2(9Z,12Z)) + Water => DG(20:1(11Z)/18:2(9Z,12Z)/0:0) + Linoleic acid + Hydrogen Ion; catalyst: triacylglycerol lipase (SDP1); EC 3.1.1.3
2. Water + DG(20:1(11Z)/18:2(9Z,12Z)/0:0) => Hydrogen Ion + MG(0:0/18:2(9Z,12Z)/0:0) + 11Z-Eicosenoic acid; catalyst: diglyceride lipase (?); EC 3.1.1.34/3.1.1.79
3. MG(0:0/18:2(9Z,12Z)/0:0) => MG(18:2(9Z,12Z)/0:0/0:0); spontaneous
4. Water + MG(18:2(9Z,12Z)/0:0/0:0) => Glycerol + Linoleic acid + Hydrogen Ion; catalyst: acylhydrolase (DSEL); EC 3.1.1.23
5. Glycerol + Adenosine triphosphate <=> Adenosine diphosphate + Hydrogen Ion + Glycerol 3-phosphate; catalyst: glycerol kinase (NHO1); EC 2.7.1.30
6. Transport: Glycerol 3-phosphate [Cytosol] => Glycerol 3-phosphate [Mitochondrial Inner Membrane]; transporter: glycerol 3-phosphate transporter (?)
7. Glycerol 3-phosphate + an electron-transfer quinone => Glycerone phosphate + electron-transfer quinol; catalyst: glycerol-3-phosphate dehydrogenase (SDP6); EC 1.1.5.3

## Linked pathways
diacylglycerol and triacylglycerol biosynthesis via TG(20:1(11Z)/18:2(9Z,12Z)/18:2(9Z,12Z))

## Proteins
glycerol kinase (NHO1, Q9M8L4); acylhydrolase (DSEL, O49523); glycerol 3-phosphate transporter (?, Z0Z000); glycerol-3-phosphate dehydrogenase (SDP6, Q9SS48); diglyceride lipase (?, Z0Z000); triacylglycerol lipase (SDP1, Q9LZA6)

## Metabolites
11Z-Eicosenoic acid; Adenosine diphosphate; Adenosine triphosphate; DG(20:1(11Z)/18:2(9Z,12Z)/0:0); Glycerol; Glycerol 3-phosphate; Glycerone phosphate; Hydrogen Ion; Linoleic acid; MG(0:0/18:2(9Z,12Z)/0:0); MG(18:2(9Z,12Z)/0:0/0:0); TG(20:1(11Z)/18:2(9Z,12Z)/18:2(9Z,12Z)); Water; an electron-transfer quinone; electron-transfer quinol

## Description
In higher plants, the primary seed storage reserve is triacylglycerol rather than carbohydrates. Thus, triacylglycerol degradation is an important pathway from which plants obtain energy for growth. First, triacylglycerol lipase, an enzyme localized to the oil body (storage vacuole) membrane, catalyzes the conversion of a triglyceride into a 1,2-diglyceride. Second, the predicted enzyme diglyceride lipase (coloured orange in the image) is theorized to catalyze the conversion of a 1,2-diglyceride iinto a 2-acylglycerol. Third, a 2-acylglycerol is spontaneously converted into a 1-monoglyceride. Fourth, acylhydrolase catalyzes the conversion of a 1-monoglyceride into glycerol. Fifth, glycerol kinase catalyzes the conversion of glycerol into glycerol 3-phosphate. Sixth, glycerol-3-phosphate dehydrogenase (coloured dark green in the image), localized to the mitochondrial inner membrane, catalyzes the conversion of glycerol 3-phosphate into glycerone phosphate.

## References
PMID 22303259, PMID 21477884, PMID 14756771, PMID 12586344